One subsystem of Gut microbiome atlas model msp_1049, a genome-scale metabolic model of [Clostridium] sp. CAG:451 (metagenomic species pangenome msp_1049): 14 reactions.
The model file names no subsystems; reactions are grouped by the subsystem or pathway that their identifiers have in BiGG, VMH, KEGG or MetaCyc, so a group may be only a fragment of its pathway.

- H2O + Chitobiose → 2 N-Acetyl-D-glucosamine in the cytosol. Hexosaminidase (EC 3.2.1.52), no gene assigned.
- CTP + Neu5Ac → PPi + CMP-N-acetylneuraminate in the cytosol. CTP:N-acylneuraminate cytidylyltransferase (EC 2.7.7.43), no gene assigned.
- Neu5Ac ⇌ Pyruvate + N-Acetyl-D-mannosamine in the cytosol. N-Acetylneuraminate pyruvate-lyase (EC 4.1.3.3), no gene assigned.
- D-Glucosamine1-phosphate ⇌ D-Glucosamine phosphate in the cytosol. D-Glucosamine 1-phosphate 1,6-phosphomutase (EC 5.4.2.10, 5.4.2.2), no gene assigned.
- Acetyl-CoA + D-Glucosamine phosphate → CoA + H+ + N-Acetyl-D-glucosamine 6-phosphate in the cytosol. Acetyl-CoA:D-glucosamine-6-phosphate N-acetyltransferase (EC 2.3.1.4), no gene assigned.
- CTP + NeuNGc → PPi + CMP-NeuNGc in the cytosol. CTP:N-acylneuraminate cytidylyltransferase (EC 2.7.7.43), no gene assigned.
- Acetyl-CoA + D-Glucosamine1-phosphate → CoA + H+ + N-Acetyl-D-glucosamine1-phosphate in the cytosol. Acetyl-CoA:D-glucosamine-1-phosphate N-acetyltransferase (EC 2.3.1.157, 2.3.1.4), no gene assigned.
- UTP + N-Acetyl-D-glucosamine1-phosphate ⇌ PPi + UDP-N-acetylglucosamine in the cytosol. UTP:N-acetyl-alpha-D-glucosamine-1-phosphate uridylyltransferase (EC 2.7.7.23), no gene assigned.
- UDP-N-acetylglucosamine ⇌ UDP-N-acetyl-D-mannosamine in the cytosol. UDP-N-acetyl-D-glucosamine 2-epimerase (EC 5.1.3.14), no gene assigned.
- H2O + UDP-N-acetyl-D-mannosamine → UDP + N-Acetyl-D-mannosamine in the cytosol. rxn01953 (EC 3.1.4.-, 5.1.3.14), no gene assigned.
- UDP-N-acetylglucosamine + Phosphoenolpyruvate ⇌ Phosphate + H+ + UDP-N-acetylglucosamine enolpyruvate in the cytosol. Phosphoenolpyruvate:UDP-N-acetyl-D-glucosamine (EC 2.5.1.7), no gene assigned.
- NADH + H+ + UDP-N-acetylglucosamine enolpyruvate → NAD + UDP-MurNAc in the cytosol. UDP-N-acetylmuramate:NADP+ oxidoreductase (EC 1.1.1.158), no gene assigned.
- NADPH + H+ + UDP-N-acetylglucosamine enolpyruvate → NADP + UDP-MurNAc in the cytosol. UDP-N-acetylmuramate:NADP+ oxidoreductase (EC 1.1.1.158), no gene assigned.
- Undecaprenylphosphate + UDP-L-Ara4FN ⇌ UDP + Undecaprenyl phosphate alpha-L-Ara4FN in the cytosol. rxn07476 (EC 2.7.8.-), no gene assigned.

Subsystem: Amino sugar and nucleotide sugar metabolism